Folate biosynthesis in Streptococcus suis SC84
Subsystem of 568813.3 (emmamglass/PATHGENN), a genome-scale metabolic model of Streptococcus suis SC84. It holds 10 reactions and 8 genes.
The model file names no subsystems; reactions are grouped by the subsystem or pathway that their identifiers have in BiGG, VMH, KEGG or MetaCyc, so a group may be only a fragment of its pathway.
Identifiers like ssb:SSUBM407_0799 are KEGG genes, often of other species, which seem to stand in for this genome's matching genes.

reaction | equation | compartment | EC | gene rule | PMID
rxn30368_c: Dihydroneopterin Aldolase | Dihydroneopterin <-> Glycolaldehyde + 6-hydroxymethyl dihydropterin | cytosol | 4.1.2.25 | ssb:SSUBM407_0799 | -
rxn30396_c: 2-amino-4-hydroxy-6-hydroxymethyldihydropteridine diphosphokinase | 6-hydroxymethyl dihydropterin + ATP <-> 2-Amino-4-hydroxy-6-hydroxymethyl-7-8-dihydropteridinediphosphate + AMP + 2 H+ | cytosol | 2.7.6.3 | ssb:SSUBM407_0800 | -
rxn30380_c: (2-amino-4-hydroxy-7,8-dihydropteridin-6-yl)methyl-diphosphate:4-aminobenzoate 2-amino-4-hydroxydihydropteridine-6-methenyltransferase | ABEE + 2-Amino-4-hydroxy-6-hydroxymethyl-7-8-dihydropteridinediphosphate -> PPi + Dihydropteroate | cytosol | 2.5.1.15 | ssb:SSUBM407_0798 | -
rxn19488_c: 7,8-dihydrofolate synthetase | Dihydropteroate + ATP + L-Glutamate -> Dihydrofolate + ADP + Phosphate + H+ | cytosol | 6.3.2.12, 6.3.2.17 | ssb:SSUBM407_0050 or ssu:SSU05_0137 | -
rxn30369_c: 2-Amino-4-hydroxy-6-hydroxymethyl-7,8-dihydropteridine:4- | ABEE + 6-hydroxymethyl dihydropterin <-> H2O + Dihydropteroate | cytosol | 2.5.1.15 | ssb:SSUBM407_0798 | -
rxn00302_c: Gtp 8,9-Hydrolase | H2O + GTP -> Formamidopyrimidine nucleoside triphosphate + H+ | cytosol | 3.5.4.16 | gha:NCTC10459_00851 or ssb:SSUBM407_0797 | -
rxn03419_c: Formamidopyrimidine Nucleoside Triphosphate Amidohydrolase | H2O + Formamidopyrimidine nucleoside triphosphate <-> 2,5-Diaminopyrimidine nucleoside triphosphate + Formate + H+ | cytosol | 3.5.4.16 | gha:NCTC10459_00851 or ssb:SSUBM407_0797 | -
rxn03421_c: 2,5-Diaminopyrimidine Nucleoside Triphosphate Mutase | 2,5-Diaminopyrimidine nucleoside triphosphate <-> 2,5-Diamino-6-(5'-triphosphoryl-3',4'-trihydroxy-2'-oxopentyl)- amino-4-oxopyrimidine | cytosol | 3.5.4.16 | gha:NCTC10459_00851 or ssb:SSUBM407_0797 | -
rxn03174_c: 2-Amino-4-Hydroxy-6-(Erythro-1,2,3-Trihydroxypropyl) Dihydropteridine Triphosphate Hydrolase | 2,5-Diamino-6-(5'-triphosphoryl-3',4'-trihydroxy-2'-oxopentyl)- amino-4-oxopyrimidine -> 7,8-Dihydroneopterin 3'-triphosphate + H2O | cytosol | 3.5.4.16 | gha:NCTC10459_00851 or ssb:SSUBM407_0797 | -
rxn24829_c: Molybdenum Cofactor Biosynthesis Protein 1 | H2O + GTP -> 8-amino-2,12,12-trihydroxy-4,4a,5a,6,9,10,11,11a,12,12a-decahydro-[1,3,2]dioxaphosphinino[4',5':5,6]pyrano[3,2-g]pteridine 2-oxide + PPi + H+ | cytosol | 4.1.99.18 | mja:MJ_0824 | -

Genes: ssb:SSUBM407_0050, ssu:SSU05_0137, ssb:SSUBM407_0800, ssb:SSUBM407_0798, ssb:SSUBM407_0799, gha:NCTC10459_00851, ssb:SSUBM407_0797, mja:MJ_0824